Pelethosoma_merdigallinarum_corn_gapFilled_adapted (ParkinsonLab/Chicken_microbiome), a genome-scale metabolic model of an organism or community that the file does not name: subsystems with one or two reactions (part 2 of 2)
The model file names no subsystems; reactions are grouped by the subsystem or pathway that their identifiers have in BiGG, VMH, KEGG or MetaCyc, so a group may be only a fragment of its pathway.

queuosine biosynthesis
- Base Q + tRNA guanine ⇌ H+ + Guanine + tRNA queuine in the cytosol. tRNA-guanine:queuine tRNA-ribosyltransferase (EC 2.4.2.29), encoded by k141_315_1035_2129.

queuosine biosynthesis III (queuosine salvage)
- Base Q + tRNA guanine ⇌ H+ + Guanine + tRNA queuine in the cytosol. tRNA-guanine:queuine tRNA-ribosyltransferase (EC 2.4.2.29), encoded by k141_315_1035_2129.

alpha-diglucosyldiacylglycerol biosynthesis
- UDP-glucose + 1,2-Diacyl-3-O-(alpha-D-glucopyranosyl)-sn-glycerol ⇌ UDP + Glcalpha1->2Glcalpha1->3acyl2Gro in the cytosol. UDP-glucose:1,2-diacyl-3-O-(alpha-D-glucopyranosyl)-sn-glycerol (1->2) glucosyltransferase (EC 2.4.1.208), encoded by k141_366_8877_9878.

tetrapyrrole biosynthesis I (from glutamate)
- ATP + L-Glutamate + tRNA-Glu → PPi + H+ + AMP + L-Glutamyl-tRNA-Glu in the cytosol. L-Glutamate:tRNA(Glu) ligase (AMP-forming) (EC 6.1.1.17), encoded by k141_340_3930_5063.

glutaminyl-tRNAgln biosynthesis via transamidation
- ATP + L-Glutamate + tRNA-Glu → PPi + H+ + AMP + L-Glutamyl-tRNA-Glu in the cytosol. L-Glutamate:tRNA(Glu) ligase (AMP-forming) (EC 6.1.1.17), encoded by k141_340_3930_5063.

enterobacterial common antigen biosynthesis
- UDP-N-acetylglucosamine + Undecaprenylphosphate ⇌ UMP + Undecaprenyl diphospho N-acetyl-glucosamine in the cytosol. UDP-N-acetyl-D-glucosamine:undecaprenyl-phosphate N-acetyl-D-glucosamine phosphotransferase (EC 2.7.8.33), encoded by k141_264_2770_1922.

H. pylori 26695 O-antigen biosynthesis
- UDP-N-acetylglucosamine + Undecaprenylphosphate ⇌ UMP + Undecaprenyl diphospho N-acetyl-glucosamine in the cytosol. UDP-N-acetyl-D-glucosamine:undecaprenyl-phosphate N-acetyl-D-glucosamine phosphotransferase (EC 2.7.8.33), encoded by k141_264_2770_1922.

Escherichia coli serotype O:86 O antigen biosynthesis
- UDP-N-acetylglucosamine + Undecaprenylphosphate ⇌ UMP + Undecaprenyl diphospho N-acetyl-glucosamine in the cytosol. UDP-N-acetyl-D-glucosamine:undecaprenyl-phosphate N-acetyl-D-glucosamine phosphotransferase (EC 2.7.8.33), encoded by k141_264_2770_1922.

Escherichia coli serotype O:104 O antigen biosynthesis
- UDP-N-acetylglucosamine + Undecaprenylphosphate ⇌ UMP + Undecaprenyl diphospho N-acetyl-glucosamine in the cytosol. UDP-N-acetyl-D-glucosamine:undecaprenyl-phosphate N-acetyl-D-glucosamine phosphotransferase (EC 2.7.8.33), encoded by k141_264_2770_1922.

Escherichia coli serotype O:9a O antigen biosynthesis
- UDP-N-acetylglucosamine + Undecaprenylphosphate ⇌ UMP + Undecaprenyl diphospho N-acetyl-glucosamine in the cytosol. UDP-N-acetyl-D-glucosamine:undecaprenyl-phosphate N-acetyl-D-glucosamine phosphotransferase (EC 2.7.8.33), encoded by k141_264_2770_1922.

Salmonella enterica serotype O:54 O antigen biosynthesis
- UDP-N-acetylglucosamine + Undecaprenylphosphate ⇌ UMP + Undecaprenyl diphospho N-acetyl-glucosamine in the cytosol. UDP-N-acetyl-D-glucosamine:undecaprenyl-phosphate N-acetyl-D-glucosamine phosphotransferase (EC 2.7.8.33), encoded by k141_264_2770_1922.

Escherichia coli serotype O:77/Salmonella enterica serotype O:6,14 O antigen biosynthesis
- UDP-N-acetylglucosamine + Undecaprenylphosphate ⇌ UMP + Undecaprenyl diphospho N-acetyl-glucosamine in the cytosol. UDP-N-acetyl-D-glucosamine:undecaprenyl-phosphate N-acetyl-D-glucosamine phosphotransferase (EC 2.7.8.33), encoded by k141_264_2770_1922.

Salmonella enterica serotype O:18 O antigen biosynthesis
- UDP-N-acetylglucosamine + Undecaprenylphosphate ⇌ UMP + Undecaprenyl diphospho N-acetyl-glucosamine in the cytosol. UDP-N-acetyl-D-glucosamine:undecaprenyl-phosphate N-acetyl-D-glucosamine phosphotransferase (EC 2.7.8.33), encoded by k141_264_2770_1922.

Escherichia coli serotype O:85/Salmonella enterica serotype O:17 O antigen biosynthesis
- UDP-N-acetylglucosamine + Undecaprenylphosphate ⇌ UMP + Undecaprenyl diphospho N-acetyl-glucosamine in the cytosol. UDP-N-acetyl-D-glucosamine:undecaprenyl-phosphate N-acetyl-D-glucosamine phosphotransferase (EC 2.7.8.33), encoded by k141_264_2770_1922.

Salmonella enterica serotype O:6,7 O antigen biosynthesis
- UDP-N-acetylglucosamine + Undecaprenylphosphate ⇌ UMP + Undecaprenyl diphospho N-acetyl-glucosamine in the cytosol. UDP-N-acetyl-D-glucosamine:undecaprenyl-phosphate N-acetyl-D-glucosamine phosphotransferase (EC 2.7.8.33), encoded by k141_264_2770_1922.

Escherichia coli serotype O:15 O antigen biosynthesis
- UDP-N-acetylglucosamine + Undecaprenylphosphate ⇌ UMP + Undecaprenyl diphospho N-acetyl-glucosamine in the cytosol. UDP-N-acetyl-D-glucosamine:undecaprenyl-phosphate N-acetyl-D-glucosamine phosphotransferase (EC 2.7.8.33), encoded by k141_264_2770_1922.

Escherichia coli serotype O:7 O antigen biosynthesis
- UDP-N-acetylglucosamine + Undecaprenylphosphate ⇌ UMP + Undecaprenyl diphospho N-acetyl-glucosamine in the cytosol. UDP-N-acetyl-D-glucosamine:undecaprenyl-phosphate N-acetyl-D-glucosamine phosphotransferase (EC 2.7.8.33), encoded by k141_264_2770_1922.

Escherichia coli serotype O:8 O antigen biosynthesis
- UDP-N-acetylglucosamine + Undecaprenylphosphate ⇌ UMP + Undecaprenyl diphospho N-acetyl-glucosamine in the cytosol. UDP-N-acetyl-D-glucosamine:undecaprenyl-phosphate N-acetyl-D-glucosamine phosphotransferase (EC 2.7.8.33), encoded by k141_264_2770_1922.

Escherichia coli serotype O:55/Salmonella enterica serotype O:50 O antigen biosynthesis
- UDP-N-acetylglucosamine + Undecaprenylphosphate ⇌ UMP + Undecaprenyl diphospho N-acetyl-glucosamine in the cytosol. UDP-N-acetyl-D-glucosamine:undecaprenyl-phosphate N-acetyl-D-glucosamine phosphotransferase (EC 2.7.8.33), encoded by k141_264_2770_1922.

Escherichia coli serotype O:56 O antigen biosynthesis
- UDP-N-acetylglucosamine + Undecaprenylphosphate ⇌ UMP + Undecaprenyl diphospho N-acetyl-glucosamine in the cytosol. UDP-N-acetyl-D-glucosamine:undecaprenyl-phosphate N-acetyl-D-glucosamine phosphotransferase (EC 2.7.8.33), encoded by k141_264_2770_1922.

Escherichia coli serotype O:107 O antigen biosynthesis
- UDP-N-acetylglucosamine + Undecaprenylphosphate ⇌ UMP + Undecaprenyl diphospho N-acetyl-glucosamine in the cytosol. UDP-N-acetyl-D-glucosamine:undecaprenyl-phosphate N-acetyl-D-glucosamine phosphotransferase (EC 2.7.8.33), encoded by k141_264_2770_1922.

Escherichia coli serotype O:117 O antigen biosynthesis
- UDP-N-acetylglucosamine + Undecaprenylphosphate ⇌ UMP + Undecaprenyl diphospho N-acetyl-glucosamine in the cytosol. UDP-N-acetyl-D-glucosamine:undecaprenyl-phosphate N-acetyl-D-glucosamine phosphotransferase (EC 2.7.8.33), encoded by k141_264_2770_1922.

Escherichia coli serotype O:111/Salmonella enterica serotype O:35 O antigen biosynthesis
- UDP-N-acetylglucosamine + Undecaprenylphosphate ⇌ UMP + Undecaprenyl diphospho N-acetyl-glucosamine in the cytosol. UDP-N-acetyl-D-glucosamine:undecaprenyl-phosphate N-acetyl-D-glucosamine phosphotransferase (EC 2.7.8.33), encoded by k141_264_2770_1922.

Escherichia coli serotype O:128 O antigen biosynthesis
- UDP-N-acetylglucosamine + Undecaprenylphosphate ⇌ UMP + Undecaprenyl diphospho N-acetyl-glucosamine in the cytosol. UDP-N-acetyl-D-glucosamine:undecaprenyl-phosphate N-acetyl-D-glucosamine phosphotransferase (EC 2.7.8.33), encoded by k141_264_2770_1922.

Escherichia coli serotype O:157/Salmonella enterica serotype O:30 O antigen biosynthesis
- UDP-N-acetylglucosamine + Undecaprenylphosphate ⇌ UMP + Undecaprenyl diphospho N-acetyl-glucosamine in the cytosol. UDP-N-acetyl-D-glucosamine:undecaprenyl-phosphate N-acetyl-D-glucosamine phosphotransferase (EC 2.7.8.33), encoded by k141_264_2770_1922.

Escherichia coli serotype O:152 O antigen biosynthesis
- UDP-N-acetylglucosamine + Undecaprenylphosphate ⇌ UMP + Undecaprenyl diphospho N-acetyl-glucosamine in the cytosol. UDP-N-acetyl-D-glucosamine:undecaprenyl-phosphate N-acetyl-D-glucosamine phosphotransferase (EC 2.7.8.33), encoded by k141_264_2770_1922.

Salmonella enterica serotype O:13 O antigen biosynthesis
- UDP-N-acetylglucosamine + Undecaprenylphosphate ⇌ UMP + Undecaprenyl diphospho N-acetyl-glucosamine in the cytosol. UDP-N-acetyl-D-glucosamine:undecaprenyl-phosphate N-acetyl-D-glucosamine phosphotransferase (EC 2.7.8.33), encoded by k141_264_2770_1922.

Escherichia coli serotype O:127 O antigen biosynthesis
- UDP-N-acetylglucosamine + Undecaprenylphosphate ⇌ UMP + Undecaprenyl diphospho N-acetyl-glucosamine in the cytosol. UDP-N-acetyl-D-glucosamine:undecaprenyl-phosphate N-acetyl-D-glucosamine phosphotransferase (EC 2.7.8.33), encoded by k141_264_2770_1922.

Shigella boydii serotype 6 O antigen biosynthesis
- UDP-N-acetylglucosamine + Undecaprenylphosphate ⇌ UMP + Undecaprenyl diphospho N-acetyl-glucosamine in the cytosol. UDP-N-acetyl-D-glucosamine:undecaprenyl-phosphate N-acetyl-D-glucosamine phosphotransferase (EC 2.7.8.33), encoded by k141_264_2770_1922.

Escherichia coli serotype O:169 O antigen biosynthesis
- UDP-N-acetylglucosamine + Undecaprenylphosphate ⇌ UMP + Undecaprenyl diphospho N-acetyl-glucosamine in the cytosol. UDP-N-acetyl-D-glucosamine:undecaprenyl-phosphate N-acetyl-D-glucosamine phosphotransferase (EC 2.7.8.33), encoded by k141_264_2770_1922.

Escherichia coli serotype O:183/Shigella boydii serotype O:10 O antigen biosynthesis
- UDP-N-acetylglucosamine + Undecaprenylphosphate ⇌ UMP + Undecaprenyl diphospho N-acetyl-glucosamine in the cytosol. UDP-N-acetyl-D-glucosamine:undecaprenyl-phosphate N-acetyl-D-glucosamine phosphotransferase (EC 2.7.8.33), encoded by k141_264_2770_1922.

Escherichia coli serotype O:21/Salmonella enterica serotype O:38 O antigen biosynthesis
- UDP-N-acetylglucosamine + Undecaprenylphosphate ⇌ UMP + Undecaprenyl diphospho N-acetyl-glucosamine in the cytosol. UDP-N-acetyl-D-glucosamine:undecaprenyl-phosphate N-acetyl-D-glucosamine phosphotransferase (EC 2.7.8.33), encoded by k141_264_2770_1922.

Salmonella enterica serotype O:39 O antigen biosynthesis
- UDP-N-acetylglucosamine + Undecaprenylphosphate ⇌ UMP + Undecaprenyl diphospho N-acetyl-glucosamine in the cytosol. UDP-N-acetyl-D-glucosamine:undecaprenyl-phosphate N-acetyl-D-glucosamine phosphotransferase (EC 2.7.8.33), encoded by k141_264_2770_1922.

Escherichia coli serotype O:1B/Salmonella enterica serotype O:42 O antigen biosynthesis
- UDP-N-acetylglucosamine + Undecaprenylphosphate ⇌ UMP + Undecaprenyl diphospho N-acetyl-glucosamine in the cytosol. UDP-N-acetyl-D-glucosamine:undecaprenyl-phosphate N-acetyl-D-glucosamine phosphotransferase (EC 2.7.8.33), encoded by k141_264_2770_1922.

Escherichia coli serotype O:71/Salmonella enterica serotype O:28ac O antigen biosynthesis
- UDP-N-acetylglucosamine + Undecaprenylphosphate ⇌ UMP + Undecaprenyl diphospho N-acetyl-glucosamine in the cytosol. UDP-N-acetyl-D-glucosamine:undecaprenyl-phosphate N-acetyl-D-glucosamine phosphotransferase (EC 2.7.8.33), encoded by k141_264_2770_1922.

Escherichia coli serotype O:51/Salmonella enterica serotype O:57 O antigen biosynthesis
- UDP-N-acetylglucosamine + Undecaprenylphosphate ⇌ UMP + Undecaprenyl diphospho N-acetyl-glucosamine in the cytosol. UDP-N-acetyl-D-glucosamine:undecaprenyl-phosphate N-acetyl-D-glucosamine phosphotransferase (EC 2.7.8.33), encoded by k141_264_2770_1922.

Escherichia coli serotype O:177 O antigen biosynthesis
- UDP-N-acetylglucosamine + Undecaprenylphosphate ⇌ UMP + Undecaprenyl diphospho N-acetyl-glucosamine in the cytosol. UDP-N-acetyl-D-glucosamine:undecaprenyl-phosphate N-acetyl-D-glucosamine phosphotransferase (EC 2.7.8.33), encoded by k141_264_2770_1922.

Escherichia coli serotype O:9 O antigen biosynthesis
- UDP-N-acetylglucosamine + Undecaprenylphosphate ⇌ UMP + Undecaprenyl diphospho N-acetyl-glucosamine in the cytosol. UDP-N-acetyl-D-glucosamine:undecaprenyl-phosphate N-acetyl-D-glucosamine phosphotransferase (EC 2.7.8.33), encoded by k141_264_2770_1922.

Escherichia coli serotype O:2 O antigen biosynthesis
- UDP-N-acetylglucosamine + Undecaprenylphosphate ⇌ UMP + Undecaprenyl diphospho N-acetyl-glucosamine in the cytosol. UDP-N-acetyl-D-glucosamine:undecaprenyl-phosphate N-acetyl-D-glucosamine phosphotransferase (EC 2.7.8.33), encoded by k141_264_2770_1922.

Escherichia coli serotype O:50 O antigen biosynthesis
- UDP-N-acetylglucosamine + Undecaprenylphosphate ⇌ UMP + Undecaprenyl diphospho N-acetyl-glucosamine in the cytosol. UDP-N-acetyl-D-glucosamine:undecaprenyl-phosphate N-acetyl-D-glucosamine phosphotransferase (EC 2.7.8.33), encoded by k141_264_2770_1922.

Escherichia coli serotype O:149/Shigella boydii serotype O1 O antigen biosynthesis
- UDP-N-acetylglucosamine + Undecaprenylphosphate ⇌ UMP + Undecaprenyl diphospho N-acetyl-glucosamine in the cytosol. UDP-N-acetyl-D-glucosamine:undecaprenyl-phosphate N-acetyl-D-glucosamine phosphotransferase (EC 2.7.8.33), encoded by k141_264_2770_1922.

Escherichia coli serotype O:52 O antigen biosynthesis
- UDP-N-acetylglucosamine + Undecaprenylphosphate ⇌ UMP + Undecaprenyl diphospho N-acetyl-glucosamine in the cytosol. UDP-N-acetyl-D-glucosamine:undecaprenyl-phosphate N-acetyl-D-glucosamine phosphotransferase (EC 2.7.8.33), encoded by k141_264_2770_1922.

Escherichia coli serotype O:49 O antigen biosynthesis
- UDP-N-acetylglucosamine + Undecaprenylphosphate ⇌ UMP + Undecaprenyl diphospho N-acetyl-glucosamine in the cytosol. UDP-N-acetyl-D-glucosamine:undecaprenyl-phosphate N-acetyl-D-glucosamine phosphotransferase (EC 2.7.8.33), encoded by k141_264_2770_1922.

Oxidative Phosphorylation
- H2O [cytosol] + ATP [cytosol] + Ca2+ [extracellular space] → Phosphate [cytosol] + H+ [cytosol] + ADP [cytosol] + Ca2+ [cytosol]. calcium transport via ABC system (EC 3.6.3.-), encoded by k141_183_4347_6089 or k141_331_5793_8363 or k141_362_10760_13321.

pyruvate fermentation to (R)-acetoin I
- NAD + (-)-acetoin ⇌ H+ + NADH + DTYL in the cytosol. (R)-Acetoin:NAD+ oxidoreductase (EC 1.1.1.303), encoded by k141_387_4578_5360.

iso-bile acids biosynthesis II
- NADP + Lithocholate ⇌ H+ + NADPH + 3-Oxo-5beta-cholanate in the cytosol. lithocholate dehydrogenase (EC 1.1.1.392), encoded by k141_248_6202_6933.
- NADP + Deoxycholate ⇌ H+ + NADPH + (5beta,12alpha)-12-hydroxy-3-oxocholan-24-oate in the cytosol. 3alpha-hydroxycholanate dehydrogenase (NADP+) utilizing DCA (EC 1.1.1.392), encoded by k141_248_6202_6933.

L-alanine biosynthesis III
- L-Cysteine + a [ThiI sulfur-carrier protein]-L-cysteine → L-Alanine + a ThiI persulfide in the cytosol. RXN-9787 (EC 2.8.1.7), encoded by k141_257_14938_13772 or k141_90_1583_2695.
- 2 Reducedferredoxin + a ThiI persulfide + Adenylated-ThiS-Proteins → AMP + 2 Oxidizedferredoxin + a [ThiI sulfur-carrier protein]-L-cysteine + C-terminal Gly-NH-CH(2)-C(O)SH residue in the cytosol. RXN-9788 (EC 2.8.1.7), encoded by k141_257_14938_13772 or k141_90_1583_2695.

molybdopterin biosynthesis
- L-Cysteine + a [ThiI sulfur-carrier protein]-L-cysteine → L-Alanine + a ThiI persulfide in the cytosol. RXN-9787 (EC 2.8.1.7), encoded by k141_257_14938_13772 or k141_90_1583_2695.
- 2 Reducedferredoxin + a ThiI persulfide + Adenylated-ThiS-Proteins → AMP + 2 Oxidizedferredoxin + a [ThiI sulfur-carrier protein]-L-cysteine + C-terminal Gly-NH-CH(2)-C(O)SH residue in the cytosol. RXN-9788 (EC 2.8.1.7), encoded by k141_257_14938_13772 or k141_90_1583_2695.

thiazole component of thiamine diphosphate biosynthesis II
- L-Cysteine + a [ThiI sulfur-carrier protein]-L-cysteine → L-Alanine + a ThiI persulfide in the cytosol. RXN-9787 (EC 2.8.1.7), encoded by k141_257_14938_13772 or k141_90_1583_2695.
- 2 Reducedferredoxin + a ThiI persulfide + Adenylated-ThiS-Proteins → AMP + 2 Oxidizedferredoxin + a [ThiI sulfur-carrier protein]-L-cysteine + C-terminal Gly-NH-CH(2)-C(O)SH residue in the cytosol. RXN-9788 (EC 2.8.1.7), encoded by k141_257_14938_13772 or k141_90_1583_2695.

thiazole component of thiamine diphosphate biosynthesis I
- L-Cysteine + a [ThiI sulfur-carrier protein]-L-cysteine → L-Alanine + a ThiI persulfide in the cytosol. RXN-9787 (EC 2.8.1.7), encoded by k141_257_14938_13772 or k141_90_1583_2695.
- 2 Reducedferredoxin + a ThiI persulfide + Adenylated-ThiS-Proteins → AMP + 2 Oxidizedferredoxin + a [ThiI sulfur-carrier protein]-L-cysteine + C-terminal Gly-NH-CH(2)-C(O)SH residue in the cytosol. RXN-9788 (EC 2.8.1.7), encoded by k141_257_14938_13772 or k141_90_1583_2695.

[2Fe-2S] iron-sulfur cluster biosynthesis
- L-Cysteine + a [ThiI sulfur-carrier protein]-L-cysteine → L-Alanine + a ThiI persulfide in the cytosol. RXN-9787 (EC 2.8.1.7), encoded by k141_257_14938_13772 or k141_90_1583_2695.
- 2 Reducedferredoxin + a ThiI persulfide + Adenylated-ThiS-Proteins → AMP + 2 Oxidizedferredoxin + a [ThiI sulfur-carrier protein]-L-cysteine + C-terminal Gly-NH-CH(2)-C(O)SH residue in the cytosol. RXN-9788 (EC 2.8.1.7), encoded by k141_257_14938_13772 or k141_90_1583_2695.

tRNA-uridine 2-thiolation and selenation (bacteria)
- L-Cysteine + a [ThiI sulfur-carrier protein]-L-cysteine → L-Alanine + a ThiI persulfide in the cytosol. RXN-9787 (EC 2.8.1.7), encoded by k141_257_14938_13772 or k141_90_1583_2695.
- 2 Reducedferredoxin + a ThiI persulfide + Adenylated-ThiS-Proteins → AMP + 2 Oxidizedferredoxin + a [ThiI sulfur-carrier protein]-L-cysteine + C-terminal Gly-NH-CH(2)-C(O)SH residue in the cytosol. RXN-9788 (EC 2.8.1.7), encoded by k141_257_14938_13772 or k141_90_1583_2695.

bis(guanylyl molybdopterin) cofactor sulfurylation
- L-Cysteine + a [ThiI sulfur-carrier protein]-L-cysteine → L-Alanine + a ThiI persulfide in the cytosol. RXN-9787 (EC 2.8.1.7), encoded by k141_257_14938_13772 or k141_90_1583_2695.
- 2 Reducedferredoxin + a ThiI persulfide + Adenylated-ThiS-Proteins → AMP + 2 Oxidizedferredoxin + a [ThiI sulfur-carrier protein]-L-cysteine + C-terminal Gly-NH-CH(2)-C(O)SH residue in the cytosol. RXN-9788 (EC 2.8.1.7), encoded by k141_257_14938_13772 or k141_90_1583_2695.

cytidylyl molybdenum cofactor sulfurylation
- L-Cysteine + a [ThiI sulfur-carrier protein]-L-cysteine → L-Alanine + a ThiI persulfide in the cytosol. RXN-9787 (EC 2.8.1.7), encoded by k141_257_14938_13772 or k141_90_1583_2695.
- 2 Reducedferredoxin + a ThiI persulfide + Adenylated-ThiS-Proteins → AMP + 2 Oxidizedferredoxin + a [ThiI sulfur-carrier protein]-L-cysteine + C-terminal Gly-NH-CH(2)-C(O)SH residue in the cytosol. RXN-9788 (EC 2.8.1.7), encoded by k141_257_14938_13772 or k141_90_1583_2695.

THIAZOLE-SYN-GS1
- L-Cysteine + a [ThiI sulfur-carrier protein]-L-cysteine → L-Alanine + a ThiI persulfide in the cytosol. RXN-9787 (EC 2.8.1.7), encoded by k141_257_14938_13772 or k141_90_1583_2695.
- 2 Reducedferredoxin + a ThiI persulfide + Adenylated-ThiS-Proteins → AMP + 2 Oxidizedferredoxin + a [ThiI sulfur-carrier protein]-L-cysteine + C-terminal Gly-NH-CH(2)-C(O)SH residue in the cytosol. RXN-9788 (EC 2.8.1.7), encoded by k141_257_14938_13772 or k141_90_1583_2695.

NAD/NADH phosphorylation and dephosphorylation
- ATP + NADH → H+ + ADP + NADPH in the cytosol. ATP:NADH 2'-phosphotransferase (EC 2.7.1.86), no gene assigned.

Riboflavin metabolism
- ATP + FMN ⇌ PPi + FAD in the cytosol. ATP:FMN adenylyltransferase (EC 2.7.7.2), no gene assigned.

Cysteine and methionine metabolism
- H2O + ATP + L-Methionine → PPi + Phosphate + H+ + S-Adenosyl-L-methionine in the cytosol. ATP:L-methionine S-adenosyltransferase (EC 2.5.1.6), no gene assigned.

Taurine and hypotaurine metabolism
- Phosphate + Acetyl-CoA ⇌ CoA + Acetylphosphate in the cytosol. acetyl-CoA:phosphate acetyltransferase (EC 2.3.1.8), no gene assigned.

Alanine, aspartate and glutamate metabolism
- H2O + NAD + L-Glutamate ⇌ H+ + NH3 + NADH + 2-Oxoglutarate in the cytosol. L-Glutamate:NAD+ oxidoreductase (deaminating) (EC 1.4.1.2, 1.4.1.3, 1.4.1.4), no gene assigned.

D-Glutamine and D-glutamate metabolism
- L-Glutamate ⇌ D-Glutamate in the cytosol. glutamate racemase (EC 5.1.1.3), no gene assigned.

Alternate Carbon Metabolism
- D-Glucose ⇌ D-Fructose in the cytosol. D-glucose aldose-ketose-isomerase (EC 5.3.1.5), no gene assigned.

superpathway of chorismate metabolism
- H2O + GTP → 2 H+ + Formate + 7,8-Dihydroneopterin 3'-triphosphate in the cytosol. GTP 7,8-8,9-dihydrolase (EC 3.5.4.16), no gene assigned.

Glutathione metabolism
- ATP + L-Glutamate + L-Cysteine → Phosphate + H+ + ADP + gamma-Glutamylcysteine in the cytosol. L-Glutamate:L-cysteine gamma-ligase (ADP-forming) (EC 6.3.2.2), no gene assigned.
- ATP + Glycine + gamma-Glutamylcysteine → Phosphate + H+ + ADP + GSH in the cytosol. gamma-L-Glutamyl-L-cysteine:glycine ligase (ADP-forming) (EC 6.3.2.3), no gene assigned.

Thiamine metabolism
- ATP + Thiamin → H+ + AMP + TPP in the cytosol. ATP:thiamine diphosphotransferase (EC 2.7.6.2), no gene assigned.
- H+ + Pyruvate + Glyceraldehyde3-phosphate → CO2 + 1-deoxy-D-xylulose5-phosphate in the cytosol. 1-Deoxy-D-xylulose-5-phosphate pyruvate-lyase (carboxylating) (EC 2.2.1.7), no gene assigned.

Glycerophospholipid metabolism
- H+ + NADH + Glycerone-phosphate → NAD + Glycerol-3-phosphate in the cytosol. sn-Glycerol-3-phosphate:NAD+ 2-oxidoreductase (EC 1.1.1.94), no gene assigned.
- CTP + Glycerol-3-phosphate ⇌ PPi + CDPglycerol in the cytosol. CTP:sn-glycerol-3-phosphate cytidylyltransferase (EC 2.7.7.39), no gene assigned.

Sulfur metabolism
- APS + FADH2 → 2 H+ + AMP + FAD + Sulfite in the cytosol. AMP,sulfite:acceptor oxidoreductase (adenosine-5'-phosphosulfate-forming) (EC 1.8.99.2), no gene assigned.
- 3 H+ + 3 NADPH + Sulfite → 3 H2O + 3 NADP + H2S in the cytosol. hydrogen-sulfide:NADP+ oxidoreductase (EC 1.8.1.2), no gene assigned.

Valine, leucine and isoleucine degradation
- Acetyl-CoA + Propionyl-CoA ⇌ CoA + 2-Methylacetoacetyl-CoA in the cytosol. acetyl-CoA:propanoyl-CoA 2-C-acetyltransferase (EC 2.3.1.16), no gene assigned.
- L-Leucine + 2-Oxoglutarate ⇌ L-Glutamate + 4MOP in the cytosol. L-Leucine:2-oxoglutarate aminotransferase (EC 2.6.1.42, 2.6.1.6, 2.6.1.67), no gene assigned.

One carbon pool by folate
- NAD + Tetrahydrofolate ⇌ H+ + NADH + Dihydrofolate in the cytosol. 5,6,7,8-Tetrahydrofolate:NAD+ oxidoreductase (EC 1.5.1.3, 1.5.1.4), no gene assigned.

L-leucine degradation I
- CoA + NAD + 4MOP → CO2 + NADH + Isovaleryl-CoA in the cytosol. 4-methyl-2-oxopentanoate:NAD+ oxidoreductase (CoA-mehtylpropanoylating) (EC 1.2.1.25), no gene assigned.

L-lysine biosynthesis I
- Pyruvate + L-Aspartate4-semialdehyde → H2O + H+ + (2S,4S)-4-Hydroxy-2,3,4,5-tetrahydrodipicolinate in the cytosol. L-Aspartate-4-semialdehyde hydro-lyase (adding pyruvate and cyclizing) (EC 4.3.3.7, 4.2.1.52), no gene assigned.

Propanoate metabolism
- Lactoyl-CoA → H2O + Acrylyl-CoA in the cytosol. Lactoyl-CoA hydro-lyase (EC 4.2.1.54), no gene assigned.

Lysine biosynthesis
- H+ + NADH + (2S,4S)-4-Hydroxy-2,3,4,5-tetrahydrodipicolinate → H2O + NAD + tetrahydrodipicolinate in the cytosol. 2,3,4,5-Tetrahydrodipicolinate:NAD+ oxidoreductase (EC 1.3.1.26), no gene assigned.
- ATP + Ala-Ala + UDP-N-acetylmuramoyl-L-alanyl-D-gamma-glutamyl-meso-2-6-diaminopimelate → Phosphate + H+ + ADP + UDP-N-acetylmuramoyl-L-alanyl-D-glutamyl-6-carboxy-L-lysyl-D-alanyl- D-alanine in the cytosol. UDP-N-acetylmuramoyl-L-alanyl-D-glutamyl-meso-2,6-diaminoheptanedioate:D-alanyl-D-alanine ligase(ADP-forming) (EC 6.3.2.10), no gene assigned.

Peptidoglycan biosynthesis
- UDP-N-acetylglucosamine + Undecaprenyl-diphospho-N-acetylmuramoyl-L-alanyl-D-glutamyl-meso-2-6-diaminopimeloyl-D-alanyl-D-alanine ⇌ UDP + Undecaprenyl-diphospho-N-acetylmuramoyl--N-acetylglucosamine-L-ala-D-glu-meso-2-6-diaminopimeloyl-D-ala-D-ala in the cytosol. UDP-N-acetyl-D-glucosamine:undecaprenyl-diphospho-N-acetylmuramoyl-L-alanyl-gamma-D-glutamyl-meso-2,6-diaminopimeloyl-D-alanyl-D-alanine 4-beta-N-acetylglucosaminlytransferase (EC 2.4.1.227), no gene assigned.
- H2O + Bactoprenyl diphosphate → Phosphate + 2 H+ + Undecaprenylphosphate in the cytosol. Undecaprenyl-diphosphate phosphohydrolase (EC 3.6.1.27), no gene assigned.

Styrene degradation
- Acetate + Lactoyl-CoA ⇌ H+ + Acetyl-CoA + L-Lactate in the cytosol. rxn03798 (EC 2.8.3.1), no gene assigned.

superpathway of purine nucleotides de novo biosynthesis II
- ATP + Formate + GAR → Phosphate + H+ + ADP + N-Formyl-GAR in the cytosol. glycinamide ribonucleotide transformylase (EC 2.1.2.-), no gene assigned.

glycine betaine biosynthesis IV (from glycine)
- H+ + BET + S-Adenosyl-homocysteine → S-Adenosyl-L-methionine + Dimethylglycine in the cytosol. S-adenosyl-L-methionine:N,N-dimethylglycine N-methyltransferase (EC 2.1.1.-, 2.1.1.157, 2.1.1.161), no gene assigned.

Vitamin B6 metabolism
- L-Glutamine + Glyceraldehyde3-phosphate + D-Ribulose5-phosphate → 3 H2O + Phosphate + H+ + L-Glutamate + Pyridoxal phosphate in the cytosol. Pyridoxal 5-phosphate synthase (EC 4.3.3.6), no gene assigned.

Methane metabolism
- H2O + 2 Oxidizedferredoxin + CO ⇌ 3 H+ + CO2 + 2 Reducedferredoxin in the cytosol. carbon-monoxide,water:ferredoxin oxidoreductase (EC 1.2.7.4), no gene assigned.

superpathway of phospholipid biosynthesis I (bacteria)
- Glycerol-3-phosphate + strcoa → CoA + 1-octadecanoyl-sn-glycerol 3-phosphate in the cytosol. acyl-CoA:sn-glycerol-3-phosphate 1-O-acyltransferase (EC 2.3.1.15), no gene assigned.

Threonine and Lysine Metabolism
- 2 H+ + NH3 + NADPH + tetrahydrodipicolinate ⇌ NADP + meso-2,6-Diaminopimelate in the cytosol. diaminopimelate dehydrogenase, no gene assigned.

Citrate cycle (TCA cycle)
- Acetyl-CoA + Succinate ⇌ Acetate + Succinyl-CoA in the cytosol. RXN-8807 (EC 2.8.3.18), no gene assigned.

5'-deoxyadenosine degradation I
- Phosphate + 5'-Deoxyadenosine → Adenine + 5-Deoxyribose-1-phosphate in the cytosol. 5-deoxyadenosine phosphorylase (EC 2.4.2.28), no gene assigned.